AGORA2 Streptococcus mutans DSM 20523: Sphingolipid metabolism
Organism: Streptococcus mutans DSM 20523
3 reactions and 1 gene.

- N-Acetyl-D-galactosaminyl-1,4-beta-N-acetylneuraminyl-2,3-alpha-D- galactosyl-1,4-beta-D-glucosylceramide + H2O <-> N-acetylneuraminate + GA2 in the cytosol. N-Acetyl-D-galactosaminyl-(N-acetylneuraminyl)-D-galactosyl-D-glucosylceramide Hydrolase, encoded by B093_RS0107130.
- beta-D-Galactosyl-1,4-beta-D-glucosylceramide + N-acetylneuraminate <-> alpha-N-acetylneuraminosyl-(2->3)-beta-D-galactosyl-(1->4)-beta-D-glucosylceramide(1-) + H2O in the cytosol. (N-Acetylneuraminyl)-D-galactosyl-D-glucosylceramide hydrolase, encoded by B093_RS0107130.
- N-acetylneuraminosyl-D-galactosyl-N-acetyl-D-galactosaminyl-(N-acetylneuraminosyl)-D-galactosyl-D-glucosylceramide dianion + H2O -> N-acetylneuraminate + ganglioside GM1 in the cytosol. Sialidase, Cytosol (Neu2), encoded by B093_RS0107130.